One subsystem of 16bestgem Phytophthora infestans, a genome-scale metabolic model of Phytophthora infestans: 3 reactions and 25 genes.

1. RXN-10958
   1-phosphatidyl-1D-myo-inositol 3,5-bisphosphate + H2O -> a 1-phosphatidyl-1D-myo-inositol 5-phosphate + phosphate  (cytosol)
   Genes: (PITG_13778T0) or (PITG_15924T0) or (PITG_18372T0) or (PITG_11157T0) or (PITG_03864T0) or (PITG_06930T0) or (PITG_06929T0) or (PITG_15883T0) or (PITG_06319T0) or (PITG_00440T0) or (PITG_07831T0 and PITG_02422T0) or (PITG_01402T0) or (PITG_11209T0 and PITG_09895T0 and PITG_10995T0 and PITG_13188T0 and PITG_13342T0 and PITG_19844T0) or (PITG_00299T0)

2. 1-phosphatidylinositol-5-phosphate 4-kinase
   a 1-phosphatidyl-1D-myo-inositol 5-phosphate + ATP -> a 1-phosphatidyl-1D-myo-inositol 4,5-bisphosphate + ADP + H+  (cytosol)
   Genes: PITG_21876T0 and PITG_12502T0

3. 1-phosphatidyl-1D-myo-inositol-4,5-bisphosphate inositoltrisphosphohydrolase
   a 1-phosphatidyl-1D-myo-inositol 4,5-bisphosphate + H2O -> a 1,2-diacyl-sn-glycerol + D-myo-inositol (1,4,5)-trisphosphate + H+  (cytosol)
   Genes: (PITG_15704T0 and PITG_11445T0) or (PITG_23058T0)

Subsystem: D-myo-inositol-5-phosphate metabolism